A KEGG organism pathway
Organism: Bifidobacterium animalis RH (Prokaryotes > Bacteria > Actinomycetota > Bifidobacterium)
Projected from a reference pathway through KEGG orthologs, so not all of it need apply to this organism.

Genes:
* EN10_06225: DNA polymerase III subunit alpha [K02337; EC 2.7.7.7]
* EN10_01080: DNA polymerase III subunits gamma and tau [K02343; EC 2.7.7.7]
* EN10_01140: DNA polymerase III subunit delta' [K02341; EC 2.7.7.7]
* EN10_03845: DNA polymerase III subunit delta [K02340; EC 2.7.7.7]
* EN10_00010: DNA polymerase III subunit beta [K02338; EC 2.7.7.7]
* EN10_00995: helicase DnaB [K02314; EC 5.6.2.3]
* EN10_02985: DNA primase [K02316; EC 2.7.7.101]
* EN10_02720: hypothetical protein [K03111]
* EN10_07570: single-stranded DNA-binding protein [K03111]
* EN10_02140: ribonuclease H [K03469; EC 3.1.26.4]
* EN10_01505: ribonuclease HII [K03470; EC 3.1.26.4]
* EN10_04970: DNA polymerase I [K02335; EC 2.7.7.7]
* EN10_03535: DNA ligase [K01972; EC 6.5.1.2]

Name of this pathway: DNA replication - Bifidobacterium animalis RH
KEGG pathway banm03030
Class: Genetic Information Processing > Replication and repair
